One subsystem of Path2Models BMID000000140949, a genome-scale metabolic model of Anaerolinea thermophila (strain DSM 14523 / JCM 11388 / NBRC 100420 / UNI-1): 2 reactions and 6 genes.
The model assigns no subsystems; reactions are grouped by the KEGG pathway of their KEGG reaction, so a group may be only a fragment of its pathway. Arrows are two-way because the pipeline did not curate directions.

- D-xylulose 5-phosphate(2-) <=> L-ribulose 5-phosphate(2-) in the intracellular. L-ribulose-5-phosphate 4-epimerase (EC 5.1.3.4), encoded by ANT_13660 or MetaCyc_GH0F_1392_MONOMER.
- H2O + UDP-D-glucose(2-) + 2 NAD(+) <=> 3 H(+) + 2 NADH(2-) + UDP-alpha-D-glucuronate(3-) in the intracellular. UDP-glucose:NAD+ 6-oxidoreductase (EC 1.1.1.22), encoded by ANT_27250 or MetaCyc_GH0F_246_MONOMER or MetaCyc_GH0F_3220_MONOMER or MetaCyc_GH0F_2775_MONOMER.

Subsystem: Ascorbate and aldarate metabolism